P3_C11 (Mvgnu/glyclact): Anaplerotic Reactions
Organism: an organism or community that the file does not name
3 reactions and 3 genes.
The model file names no subsystems; reactions are grouped by the subsystem or pathway that their identifiers have in BiGG, VMH, KEGG or MetaCyc, so a group may be only a fragment of its pathway.

- H2O + Diphosphate → H+ + 2 Phosphate in the cytosol. Inorganic diphosphatase (EC 3.6.1.1), encoded by FEBAMMCA_00924 or FEBAMMCA_01942.
- H2O + Inorganic triphosphate → H+ + Phosphate + Diphosphate in the cytosol. Inorganic triphosphatase (EC 3.6.1.25), encoded by FEBAMMCA_00924.
- CO2 + H2O + Phosphoenolpyruvate → H+ + Oxaloacetate + Phosphate in the cytosol. Phosphoenolpyruvate carboxylase (EC 4.1.1.31), encoded by FEBAMMCA_01232.